A KEGG organism pathway
Organism: Synechococcus sp. KORDI-100 (Prokaryotes > Bacteria > Cyanobacteriota > Synechococcus)
Genes are placed on KEGG's reference pathway by orthology. The organism may not use every step.
Only part of this genome's gene assignments is listed here.

## Reaction sequence 1
1) D-Ribulose 5-phosphate <=> D-Arabinose 5-phosphate. D-Arabinose 5-phosphate <=> D-Ribulose 5-phosphate (R01530, EC 5.3.1.13). Catalysed by arabinose-5-phosphate isomerase: KR100_02230.
2) D-Arabinose 5-phosphate => 3-Deoxy-D-manno-octulosonate 8-phosphate. 3-Deoxy-D-manno-octulosonate 8-phosphate + Orthophosphate <=> Phosphoenolpyruvate + D-Arabinose 5-phosphate + H2O (R03254, EC 2.5.1.55). Catalysed by 2-dehydro-3-deoxyphosphooctonate aldolase (KDO 8-P synthase): KR100_02205.
3) 3-Deoxy-D-manno-octulosonate 8-phosphate => 3-Deoxy-D-manno-octulosonate. 3-Deoxy-D-manno-octulosonate 8-phosphate + H2O <=> 3-Deoxy-D-manno-octulosonate + Orthophosphate (R03350, EC 3.1.3.45). Catalysed by 3-deoxy-D-manno-octulosonate 8-phosphate phosphatase (KDO 8-P phosphatase): KR100_02225.
4) 3-Deoxy-D-manno-octulosonate => CMP-3-deoxy-D-manno-octulosonate. CTP + 3-Deoxy-D-manno-octulosonate <=> Diphosphate + CMP-3-deoxy-D-manno-octulosonate (R03351, EC 2.7.7.38). Catalysed by 3-deoxy-manno-octulosonate cytidylyltransferase (CMP-KDO synthetase): KR100_02220.

## Reaction sequence 2
1) D-Glucose 1-phosphate => dTDP-glucose. dTTP + D-Glucose 1-phosphate <=> Diphosphate + dTDP-glucose (R02328, EC 2.7.7.24). Catalysed by glucose-1-phosphate thymidylyltransferase: KR100_12595.
2) dTDP-glucose => dTDP-4-oxo-6-deoxy-D-glucose. dTDP-glucose <=> dTDP-4-oxo-6-deoxy-D-glucose + H2O (R06513, EC 4.2.1.46). Catalysed by dTDP-glucose 4,6-dehydratase: KR100_01400, KR100_12610.
3) dTDP-4-oxo-6-deoxy-D-glucose <=> dTDP-4-dehydro-beta-L-rhamnose (R06514, EC 5.1.3.13). Catalysed by dTDP-4-dehydrorhamnose 3,5-epimerase: KR100_12600.
4) dTDP-4-dehydro-beta-L-rhamnose => dTDP-L-rhamnose. dTDP-L-rhamnose + NADP+ <=> dTDP-4-dehydro-beta-L-rhamnose + NADPH + H+ (R02777, EC 1.1.1.133). Catalysed by dTDP-4-dehydrorhamnose reductase: KR100_12605.

## Reaction sequence 3
1) GDP-mannose => GDP-4-dehydro-6-deoxy-D-mannose. GDP-mannose <=> GDP-4-dehydro-6-deoxy-D-mannose + H2O (R00888, EC 4.2.1.47). Catalysed by GDPmannose 4,6-dehydratase: KR100_01860.
2) GDP-4-dehydro-6-deoxy-D-mannose => GDP-L-fucose. GDP-L-fucose + NADP+ <=> GDP-4-dehydro-6-deoxy-D-mannose + NADPH + H+ (R05692, EC 1.1.1.271). Catalysed by GDP-L-fucose synthase: KR100_01855.

## Further reactions
* UDP-N-acetyl-alpha-D-glucosamine => UDP-2-acetamido-2,6-dideoxy-beta-L-arabino-hexos-4-ulose. UDP-N-acetyl-alpha-D-glucosamine <=> UDP-2-acetamido-2,6-dideoxy-beta-L-arabino-hexos-4-ulose + H2O (R09697, EC 4.2.1.115). Catalysed by UDP-N-acetylglucosamine 4,6-dehydratase: KR100_01315.
* UDP-glucose => UDP-glucuronate. UDP-glucose + H2O + 2 NAD+ <=> UDP-glucuronate + 2 NADH + 2 H+ (R00286, EC 1.1.1.22). Catalysed by UDPglucose 6-dehydrogenase: KR100_02290.
* Sedoheptulose 7-phosphate <=> D-glycero-beta-D-manno-Heptose 7-phosphate (R05645, EC 5.3.1.28). Catalysed by D-sedoheptulose 7-phosphate isomerase: KR100_01450.
* Sedoheptulose 7-phosphate <=> D-glycero-alpha-D-manno-Heptose 7-phosphate (R09769, EC 5.3.1.28). Catalysed by D-sedoheptulose 7-phosphate isomerase: KR100_01450.
* UDP-N-acetyl-alpha-D-glucosamine <=> UDP-N-acetyl-D-mannosamine (R00420, EC 5.1.3.14). Catalysed by UDP-N-acetylglucosamine 2-epimerase (non-hydrolysing): KR100_04795.
* D-Mannose 1-phosphate <=> GDP-mannose. GTP + D-Mannose 1-phosphate <=> Diphosphate + GDP-mannose (R00885, EC 2.7.7.13). Catalysed by mannose-1-phosphate guanylyltransferase / mannose-6-phosphate isomerase: cpsB (KR100_01865).
* D-Glucose 1-phosphate <=> UDP-glucose. UTP + D-Glucose 1-phosphate <=> Diphosphate + UDP-glucose (R00289, EC 2.7.7.9). Catalysed by UTP---glucose-1-phosphate uridylyltransferase: KR100_14865.
* N-Acetyl-alpha-D-glucosamine 1-phosphate => UDP-N-acetyl-alpha-D-glucosamine. UTP + N-Acetyl-alpha-D-glucosamine 1-phosphate <=> Diphosphate + UDP-N-acetyl-alpha-D-glucosamine (R00416, EC 2.7.7.23). Catalysed by bifunctional UDP-N-acetylglucosamine pyrophosphorylase / glucosamine-1-phosphate N-acetyltransferase: glmU (KR100_07965).

Name of this pathway: O-Antigen nucleotide sugar biosynthesis - Synechococcus sp. KORDI-100
KEGG pathway synk00541
Class: Metabolism > Glycan biosynthesis and metabolism

## Modules complete in this genome
* CMP-KDO biosynthesis, ribulose-5P => CMP-KDO (M00063)
* dTDP-L-Rha biosynthesis, Glc-1P => dTDP-L-Rha (M00793)
* GDP-L-Fuc biosynthesis, GDP-Man => GDP-L-Fuc (M01016)
